One subsystem of 521006.8 (emmamglass/PATHGENN), a genome-scale metabolic model of Neisseria gonorrhoeae NCCP11945: 5 reactions and 3 genes.
The model file names no subsystems; reactions are grouped by the subsystem or pathway that their identifiers have in BiGG, VMH, KEGG or MetaCyc, so a group may be only a fragment of its pathway.
The model names genes by KEGG entries, such as azo:azo1883. These are probably homologs, not this organism's own genes.

1. Prephytoene-Diphosphate Synthase, EC 2.5.1.32, 2.5.1.99
   2 Geranylgeranyl diphosphate -> PPi + H+ + Prephytoene diphosphate  (cytosol)
   Genes: azo:azo1883 or ngo:NGO0830

2. Prephytoene-Diphosphate Synthase, EC 2.5.1.32
   Prephytoene diphosphate <-> PPi + H+ + 15-cis-Phytoene  (cytosol)
   Genes: azo:azo1883 or ngo:NGO0830

3. 15-cis-phytoene:plastoquinone oxidoreductase, EC 1.3.5.5
   15-cis-Phytoene + Plastoquinone <-> (15Z,9'Z)-di-cis-phytofluene + Plastoquinol  (cytosol)
   Genes: sva:SVA_2656

4. 15,9'-dicis-phytofluene:plastoquinone oxidoreductase, EC 1.3.5.5
   Plastoquinone + (15Z,9'Z)-di-cis-phytofluene <-> Plastoquinol + (6E,10Z,12E,14E,16Z,18E,20E,22Z,26E)-2,6,10,14,19,23,27,31-octamethyldotriaconta-2,6,10,12,14,16,18,20,22,26,30-undecaene  (cytosol)
   Genes: sva:SVA_2656

5. PSase, EC 2.5.1.32
   Prephytoene diphosphate <-> Phytoene + PPi + H+  (cytosol)
   Genes: azo:azo1883 or ngo:NGO0830

Subsystem: Carotenoid biosynthesis